One subsystem of 2702.446 (emmamglass/bacterialvaginosis_interactions), a genome-scale metabolic model of Gardnerella vaginalis: 9 reactions and 6 genes.
The model file names no subsystems; reactions are grouped by the subsystem or pathway that their identifiers have in BiGG, VMH, KEGG or MetaCyc, so a group may be only a fragment of its pathway.
Identifiers like gva:HMPREF0424_1063 are KEGG genes, often of other species, which seem to stand in for this genome's matching genes.

- Pantetheine + ATP <=> Phosphopantetheine + ADP + H+ in the cytosol. ATP:pantothenate 4'-phosphotransferase (EC 2.7.1.33, 2.7.1.34), encoded by gva:HMPREF0424_1063.
- ATP + Phosphopantetheine => PPi + Dephospho-CoA in the cytosol. Pantetheine-Phosphate Adenylyltransferase (EC 2.7.7.3), encoded by gva:HMPREF0424_0332.
- Dephospho-CoA + ATP => CoA + ADP + H+ in the cytosol. Dephospho-Coa Kinase (EC 2.7.1.24), encoded by gva:HMPREF0424_0605.
- N-Pantothenoylcysteine + ATP <=> (R)-4'-Phosphopantothenoyl-L-cysteine + ADP + H+ in the cytosol. ATP:pantothenate 4'-phosphotransferase (EC 2.7.1.33), encoded by gva:HMPREF0424_1063.
- Pantoate + NADP <=> 2-Dehydropantoate + NADPH + H+ in the cytosol. (R)-Pantoate:NADP+ 2-oxidoreductase (EC 1.1.1.169), encoded by gva:HMPREF0424_1333.
- 2 Pyruvate + H+ => ALCTT + CO2 in the cytosol. Acetolactate Synthase (EC 2.2.1.6), encoded by gva:HMPREF0424_1043.
- apo-ACP + CoA <=> Adenosine 3-5-bisphosphate + ACP in the cytosol. CoA:apo-[acyl-carrier-protein] pantetheinephosphotransferase (EC 2.7.8.-, 2.7.8.7), encoded by gva:HMPREF0424_1194.
- H2O + Pantetheine <=> PAN + Cysteamine in the cytosol. (R)-pantetheine amidohydrolase (EC 3.5.1.92), no gene assigned.
- PAN + ATP <=> 4-phosphopantothenate + ADP + H+ in the cytosol. ATP:pantothenate 4'-phosphotransferase (EC 2.7.1.33), encoded by gva:HMPREF0424_1063.

Genes: gva:HMPREF0424_0605, gva:HMPREF0424_1063, gva:HMPREF0424_1333, gva:HMPREF0424_1043, gva:HMPREF0424_0332, gva:HMPREF0424_1194

Subsystem: Pantothenate and CoA biosynthesis